Organism: Homo sapiens
Category: Metabolic

Reactions and transport:
1. NADH + Dihydroxyacetone phosphate + Hydrogen Ion => NAD + Glycerol 3-phosphate; catalyst: Glycerol-3-phosphate dehydrogenase [NAD(+)], cytoplasmic (GPD1)
2. Palmityl-CoA + Glycerol 3-phosphate => Coenzyme A + LPA(16:0/0:0); catalyst: Glycerol-3-phosphate acyltransferase 1, mitochondrial (GPAM)
3. Oleoyl-CoA + LPA(16:0/0:0) => Coenzyme A + PA(16:0/18:1(9Z)); catalyst: 1-acyl-sn-glycerol-3-phosphate acyltransferase alpha (AGPAT1)
4. PA(16:0/18:1(9Z)) + Water => DG(16:0/18:1(9Z)/0:0) + Phosphate; catalyst: Phosphatidate phosphatase LPIN1 (LPIN1)
5. DG(16:0/18:1(9Z)/0:0) + Eicosatetraenoyl-CoA => Coenzyme A + TG(16:0/18:1(9Z)/20:4(8Z,11Z,14Z,17Z)); catalyst: Diacylglycerol O-acyltransferase 1 (DGAT1)

Linked pathways:
Glycolysis via Dihydroxyacetone phosphate

Proteins:
1-acyl-sn-glycerol-3-phosphate acyltransferase alpha (AGPAT1, Q99943); Diacylglycerol O-acyltransferase 1 (DGAT1, O75907); Glycerol-3-phosphate acyltransferase 1, mitochondrial (GPAM, Q9HCL2); Glycerol-3-phosphate dehydrogenase [NAD(+)], cytoplasmic (GPD1, P21695); Phosphatidate phosphatase LPIN1 (LPIN1, Q14693)

Metabolites:
Coenzyme A; DG(16:0/18:1(9Z)/0:0); Dihydroxyacetone phosphate; Eicosatetraenoyl-CoA; Glycerol 3-phosphate; Hydrogen Ion; LPA(16:0/0:0); NAD; NADH; Oleoyl-CoA; PA(16:0/18:1(9Z)); Palmityl-CoA; Phosphate; TG(16:0/18:1(9Z)/20:4(8Z,11Z,14Z,17Z)); Water

Description:
A triglyceride (TG, triacylglycerol, TAG, or triacylglyceride) is an ester derived from glycerol and three fatty acids. Triglycerides are the main constituents of body fat in humans and other animals, as well as vegetable fat. They are also present in the blood to enable the bidirectional transference of adipose fat and blood glucose from the liver, and are a major component of human skin oils. (Wikipedia) De novo biosynthesis of triglycerides is also known as the phosphatidic acid pathway, and it is mainly associated with the liver and adipose tissue. All membrane-localized enzymes are coloured dark green in the image. First, dihydroxyacetone phosphate (or glycerone phosphate) from glycolysis is used by the cytosolic enzyme glycerol-3-phosphate dehydrogenase [NAD(+)] to synthesize sn-glycerol 3-phosphate. Second, the mitochondrial outer membrane enzyme glycerol-3-phosphate acyltransferase esterifies an acyl-group to the sn-1 position of sn-glycerol 3-phosphate to form 1-acyl-sn-glycerol 3-phosphate (lysophosphatidic acid or LPA). The next three steps are localized to the endoplasmic reticulum membrane. The enzyme 1-acyl-sn-glycerol-3-phosphate acyltransferase converts LPA into phosphatidic acid (1,2-diacyl-sn-glycerol 3-phosphate) by esterifying an acyl-group to the sn-2 position of the glycerol backbone. Next, magnesium-dependent phosphatidate phosphatase catalyzes the conversion of phosphatidic acid into diacylglycerol. Last, the enzyme diacylglycerol O-acyltransferase synthesizes triacylglycerol from diacylglycerol and a fatty acyl-CoA.

References:
PMID 18238778, PMID 21873652, PMID 16214399, PMID 8944226, PMID 24549054, PMID 7772607, PMID 14702039, PMID 17974005

Pathway: De Novo Triacylglycerol Biosynthesis TG(16:0/18:1(9Z)/20:4(8Z,11Z,14Z,17Z)) (SMP0017848, PW018723)